MAG1 (Sahak212/metabolic_models): linoleate biosynthesis II (animals)
Organism: an organism or community that the file does not name
33 reactions and 3 genes.

- ATP + CoA + Butyrate → H+ + AMP + PPi + Butyryl-CoA in the cytosol. Butanoate:CoA ligase (AMP-forming) (EC 6.2.1.2, 6.2.1.3), encoded by gnl_Prokka_MAG1_2_134126_135658 or gnl_Prokka_MAG1_2_452931_451399 or gnl_Prokka_MAG1_2_1581717_1583207. KEGG R01176; MetaNetX MNXR106852.
- ATP + CoA + Palmitate → H+ + AMP + PPi + Palmitoyl-CoA in the cytosol. Palmitate:CoA ligase (AMP-forming) (EC 6.2.1.2, 6.2.1.3), encoded by gnl_Prokka_MAG1_2_134126_135658 or gnl_Prokka_MAG1_2_452931_451399 or gnl_Prokka_MAG1_2_1581717_1583207. KEGG R01280; MetaNetX MNXR99153.
- ATP + CoA + fa1 → AMP + PPi + fa1coa in the cytosol. FACOAL140(ISO) (EC 6.2.1.2, 6.2.1.3), encoded by gnl_Prokka_MAG1_2_134126_135658 or gnl_Prokka_MAG1_2_452931_451399 or gnl_Prokka_MAG1_2_1581717_1583207.
- ATP + CoA + fa4 → AMP + PPi + fa4coa in the cytosol. FACOAL150(anteiso) (EC 6.2.1.2, 6.2.1.3), encoded by gnl_Prokka_MAG1_2_134126_135658 or gnl_Prokka_MAG1_2_452931_451399 or gnl_Prokka_MAG1_2_1581717_1583207.
- ATP + CoA + fa3 → AMP + PPi + fa3coa in the cytosol. FACOAL150(ISO) (EC 6.2.1.2, 6.2.1.3), encoded by gnl_Prokka_MAG1_2_134126_135658 or gnl_Prokka_MAG1_2_452931_451399 or gnl_Prokka_MAG1_2_1581717_1583207.
- ATP + CoA + fa6 → AMP + PPi + fa6coa in the cytosol. FACOAL160(ISO) (EC 6.2.1.2, 6.2.1.3), encoded by gnl_Prokka_MAG1_2_134126_135658 or gnl_Prokka_MAG1_2_452931_451399 or gnl_Prokka_MAG1_2_1581717_1583207.
- ATP + CoA + fa12 → AMP + PPi + fa12coa in the cytosol. FACOAL170(anteiso) (EC 6.2.1.2, 6.2.1.3), encoded by gnl_Prokka_MAG1_2_134126_135658 or gnl_Prokka_MAG1_2_452931_451399 or gnl_Prokka_MAG1_2_1581717_1583207.
- ATP + CoA + fa11 → AMP + PPi + fa11coa in the cytosol. FACOAL170(ISO) (EC 6.2.1.2, 6.2.1.3), encoded by gnl_Prokka_MAG1_2_134126_135658 or gnl_Prokka_MAG1_2_452931_451399 or gnl_Prokka_MAG1_2_1581717_1583207.
- ATP + CoA + Myristic acid → H+ + AMP + PPi + Myristoyl-CoA in the cytosol. acyl-coenzyme A ligase (EC 6.2.1.2, 6.2.1.3), encoded by gnl_Prokka_MAG1_2_134126_135658 or gnl_Prokka_MAG1_2_452931_451399 or gnl_Prokka_MAG1_2_1581717_1583207.
- ATP [cytosol] + CoA [cytosol] + H+ [extracellular space] + Decanoate [extracellular space] → 2 H+ [cytosol] + AMP [cytosol] + PPi [cytosol] + Decanoyl-CoA [cytosol]. fatty-acid-CoA ligase (decanoate transport via vectoral Co-A coupling) (EC 6.2.1.2, 6.2.1.3), encoded by gnl_Prokka_MAG1_2_134126_135658 or gnl_Prokka_MAG1_2_452931_451399 or gnl_Prokka_MAG1_2_1581717_1583207.
- ATP [cytosol] + CoA [cytosol] + H+ [extracellular space] + ddca [extracellular space] → 2 H+ [cytosol] + AMP [cytosol] + PPi [cytosol] + Lauroyl-CoA [cytosol]. fatty-acid-CoA ligase (dodecanoate transport via vectoral Co-A coupling) (EC 6.2.1.2, 6.2.1.3), encoded by gnl_Prokka_MAG1_2_134126_135658 or gnl_Prokka_MAG1_2_452931_451399 or gnl_Prokka_MAG1_2_1581717_1583207.
- ATP [cytosol] + CoA [cytosol] + H+ [extracellular space] + Myristic acid [extracellular space] → 2 H+ [cytosol] + AMP [cytosol] + PPi [cytosol] + Myristoyl-CoA [cytosol]. fatty-acid-CoA ligase (tetradecanoate transport via vectoral Co-A coupling) (EC 6.2.1.2, 6.2.1.3), encoded by gnl_Prokka_MAG1_2_134126_135658 or gnl_Prokka_MAG1_2_452931_451399 or gnl_Prokka_MAG1_2_1581717_1583207.
- ATP [cytosol] + CoA [cytosol] + H+ [extracellular space] + tetradecenoate [extracellular space] → H+ [cytosol] + AMP [cytosol] + PPi [cytosol] + Tetradecenoyl-CoA [cytosol]. fatty-acid-CoA ligase (tetradecenoate transport via vectoral Co-A coupling) (EC 6.2.1.2, 6.2.1.3), encoded by gnl_Prokka_MAG1_2_134126_135658 or gnl_Prokka_MAG1_2_452931_451399 or gnl_Prokka_MAG1_2_1581717_1583207.
- ATP [cytosol] + CoA [cytosol] + H+ [extracellular space] + Palmitate [extracellular space] → 2 H+ [cytosol] + AMP [cytosol] + PPi [cytosol] + Palmitoyl-CoA [cytosol]. fatty-acid-CoA ligase (hexadecanoate transport via vectoral Co-A coupling) (EC 6.2.1.2, 6.2.1.3), encoded by gnl_Prokka_MAG1_2_134126_135658 or gnl_Prokka_MAG1_2_452931_451399 or gnl_Prokka_MAG1_2_1581717_1583207.
- ATP [cytosol] + CoA [cytosol] + H+ [extracellular space] + hexadecenoate [extracellular space] → H+ [cytosol] + AMP [cytosol] + PPi [cytosol] + Hexadecenoyl-CoA [cytosol]. fatty-acid-CoA ligase (hexadecenoate transport via vectoral Co-A coupling) (EC 6.2.1.2, 6.2.1.3), encoded by gnl_Prokka_MAG1_2_134126_135658 or gnl_Prokka_MAG1_2_452931_451399 or gnl_Prokka_MAG1_2_1581717_1583207.
- ATP [cytosol] + CoA [cytosol] + H+ [extracellular space] + ocdca [extracellular space] → 2 H+ [cytosol] + AMP [cytosol] + PPi [cytosol] + strcoa [cytosol]. fatty-acid-CoA ligase (octadecanoate transport via vectoral Co-A coupling) (EC 6.2.1.2, 6.2.1.3), encoded by gnl_Prokka_MAG1_2_134126_135658 or gnl_Prokka_MAG1_2_452931_451399 or gnl_Prokka_MAG1_2_1581717_1583207.
- ATP [cytosol] + CoA [cytosol] + H+ [extracellular space] + octadecenoate [extracellular space] → H+ [cytosol] + AMP [cytosol] + PPi [cytosol] + Octadecenoyl-CoA [cytosol]. fatty-acid-CoA ligase (octadecenoate transport via vectoral Co-A coupling) (EC 6.2.1.2, 6.2.1.3), encoded by gnl_Prokka_MAG1_2_134126_135658 or gnl_Prokka_MAG1_2_452931_451399 or gnl_Prokka_MAG1_2_1581717_1583207.
- ATP [cytosol] + CoA [cytosol] + H+ [extracellular space] + Hexanoate [extracellular space] → 2 H+ [cytosol] + AMP [cytosol] + PPi [cytosol] + Hexanoyl-CoA [cytosol]. fatty-acid-CoA ligase (hexanoate transport via vectoral Co-A coupling) (EC 6.2.1.2, 6.2.1.3), encoded by gnl_Prokka_MAG1_2_134126_135658 or gnl_Prokka_MAG1_2_452931_451399 or gnl_Prokka_MAG1_2_1581717_1583207.
- ATP [cytosol] + CoA [cytosol] + H+ [extracellular space] + octanoate [extracellular space] → 2 H+ [cytosol] + AMP [cytosol] + PPi [cytosol] + Octanoyl-CoA [cytosol]. fatty-acid-CoA ligase (octanoate transport via vectoral Co-A coupling) (EC 6.2.1.2, 6.2.1.3), encoded by gnl_Prokka_MAG1_2_134126_135658 or gnl_Prokka_MAG1_2_452931_451399 or gnl_Prokka_MAG1_2_1581717_1583207.
- ATP + CoA + octanoate → H+ + AMP + PPi + Octanoyl-CoA in the cytosol. octanoyl-CoA ligase (EC 6.2.1.2, 6.2.1.3), encoded by gnl_Prokka_MAG1_2_134126_135658 or gnl_Prokka_MAG1_2_452931_451399 or gnl_Prokka_MAG1_2_1581717_1583207. MetaNetX MNXR99205.
- ATP + CoA + octadecynoate → AMP + PPi + Octadecynoyl-CoA in the cytosol. fatty-acid--CoA ligase (octadecynoate) (EC 6.2.1.2, 6.2.1.3), encoded by gnl_Prokka_MAG1_2_134126_135658 or gnl_Prokka_MAG1_2_452931_451399 or gnl_Prokka_MAG1_2_1581717_1583207.
- ATP + CoA + ocdca → H+ + AMP + PPi + strcoa in the cytosol. acyl-coenzyme A ligase (EC 6.2.1.2, 6.2.1.3), encoded by gnl_Prokka_MAG1_2_134126_135658 or gnl_Prokka_MAG1_2_452931_451399 or gnl_Prokka_MAG1_2_1581717_1583207. MetaNetX MNXR99164.
- ATP + CoA + ddca → H+ + AMP + PPi + Lauroyl-CoA in the cytosol. acyl-coenzyme A ligase (EC 6.2.1.2, 6.2.1.3), encoded by gnl_Prokka_MAG1_2_134126_135658 or gnl_Prokka_MAG1_2_452931_451399 or gnl_Prokka_MAG1_2_1581717_1583207. MetaNetX MNXR120051.
- ATP + CoA + Decanoate → H+ + AMP + PPi + Decanoyl-CoA in the cytosol. fatty-acid--CoA ligase (decanoate), peroxisomal (EC 6.2.1.2, 6.2.1.3), encoded by gnl_Prokka_MAG1_2_134126_135658 or gnl_Prokka_MAG1_2_452931_451399 or gnl_Prokka_MAG1_2_1581717_1583207. MetaNetX MNXR118203.
- ATP + CoA + Fatty acid (Iso-C16:1) ⇌ H+ + AMP + PPi + Iso-C16:1 CoA in the cytosol. fatty-acid--CoA ligase (Iso-C16:1) (EC 6.2.1.2, 6.2.1.3), encoded by gnl_Prokka_MAG1_2_134126_135658 or gnl_Prokka_MAG1_2_452931_451399 or gnl_Prokka_MAG1_2_1581717_1583207.
- ATP + CoA + Fatty acid (Anteiso-C17:1) ⇌ H+ + AMP + PPi + Anteiso-C17:1 CoA in the cytosol. fatty-acid--CoA ligase (anteiso-C17:1) (EC 6.2.1.2, 6.2.1.3), encoded by gnl_Prokka_MAG1_2_134126_135658 or gnl_Prokka_MAG1_2_452931_451399 or gnl_Prokka_MAG1_2_1581717_1583207.
- ATP + CoA + Fatty acid (Iso-C17:1) ⇌ H+ + AMP + PPi + Iso-C17:1 CoA in the cytosol. fatty-acid--CoA ligase (Iso-C17:1) (EC 6.2.1.2, 6.2.1.3), encoded by gnl_Prokka_MAG1_2_134126_135658 or gnl_Prokka_MAG1_2_452931_451399 or gnl_Prokka_MAG1_2_1581717_1583207.
- ATP + CoA + fa1 → AMP + PPi + Iso-C14:0 CoA in the cytosol. fatty-acid--CoA ligase (Iso-C14:0) (EC 6.2.1.2, 6.2.1.3), encoded by gnl_Prokka_MAG1_2_134126_135658 or gnl_Prokka_MAG1_2_452931_451399 or gnl_Prokka_MAG1_2_1581717_1583207.
- ATP + CoA + fa4 → AMP + PPi + Anteiso-C15:0 CoA in the cytosol. fatty-acid--CoA ligase (anteiso-C15:0) (EC 6.2.1.2, 6.2.1.3), encoded by gnl_Prokka_MAG1_2_134126_135658 or gnl_Prokka_MAG1_2_452931_451399 or gnl_Prokka_MAG1_2_1581717_1583207.
- ATP + CoA + fa3 → AMP + PPi + Iso-C15:0 CoA in the cytosol. fatty-acid--CoA ligase (Iso-C15:0) (EC 6.2.1.2, 6.2.1.3), encoded by gnl_Prokka_MAG1_2_134126_135658 or gnl_Prokka_MAG1_2_452931_451399 or gnl_Prokka_MAG1_2_1581717_1583207.
- ATP + CoA + fa6 → AMP + PPi + Iso-C16:0 CoA in the cytosol. fatty-acid--CoA ligase (Iso-C16:0) (EC 6.2.1.2, 6.2.1.3), encoded by gnl_Prokka_MAG1_2_134126_135658 or gnl_Prokka_MAG1_2_452931_451399 or gnl_Prokka_MAG1_2_1581717_1583207.
- ATP + CoA + fa11 → AMP + PPi + Iso-C17:0 CoA in the cytosol. fatty-acid--CoA ligase (Iso-C17:0) (EC 6.2.1.2, 6.2.1.3), encoded by gnl_Prokka_MAG1_2_134126_135658 or gnl_Prokka_MAG1_2_452931_451399 or gnl_Prokka_MAG1_2_1581717_1583207.
- ATP + CoA + Oleate → H+ + AMP + PPi + cis-octadec-9-enoyl-coa in the cytosol. acyl coa transferase (c18:1(c9)) (EC 6.2.1.2, 6.2.1.3), encoded by gnl_Prokka_MAG1_2_134126_135658 or gnl_Prokka_MAG1_2_452931_451399 or gnl_Prokka_MAG1_2_1581717_1583207. MetaNetX MNXR122919.